Mismatch repair - Orientia tsutsugamushi Ikeda
KEGG pathway ott03430
Organism: Orientia tsutsugamushi Ikeda (Prokaryotes > Bacteria > Alphaproteobacteria > Orientia)
The steps and any description are KEGG's general ones. This genome's genes are matched to them by orthology.
Class: Genetic Information Processing > Replication and repair

DNA mismatch repair (MMR) is a highly conserved biological pathway that plays a key role in maintaining genomic stability. MMR corrects DNA mismatches generated during DNA replication, thereby preventing mutations from becoming permanent in dividing cells. MMR also suppresses homologous recombination and was recently shown to play a role in DNA damage signaling. Defects in MMR are associated with genome-wide instability, predisposition to certain types of cancer including HNPCC, resistance to certain chemotherapeutic agents, and abnormalities in meiosis and sterility in mammalian systems. The Escherichia coli MMR pathway has been extensively studied and is well characterized. In E. coli, the mismatch-activated MutS-MutL-ATP complex licenses MutH to incise the nearest unmethylated GATC sequence. UvrD and an exonuclease generate a gap. This gap is filled by pol III and DNA ligase. The GATC sites are then methylated by Dam. Several human MMR proteins have been identified based on their homology to E. coli MMR proteins. These include human homologs of MutS and MutL. Although E. coli MutS and MutL proteins are homodimers, human MutS and MutL homologs are heterodimers. The role of hemimethylated dGATC sites as a signal for strand discrimination is not conserved from E. coli to human. Human MMR is presumed to be nick-directed in vivo, and is thought to discriminate daughter and template strands using a strand-specific nick.

Genes:
  mutS (OTT_0431): DNA mismatch repair protein MutS [K03555]
  mutL (OTT_0776): DNA mismatch repair protein MutL1 [K03572]
  uvrD (OTT_0501): DNA helicase II [K03657; EC 5.6.2.4]
  xseA (OTT_1743): exodeoxyribonuclease large subunit [K03601; EC 3.1.11.6]
  xseB (OTT_0840): exodeoxyribonuclease small subunit [K03602; EC 3.1.11.6]
  recJ (OTT_1427): single-stranded-DNA-specific exonuclease [K07462; EC 3.1.-.-]
  ssb (OTT_0731): single-strand binding protein [K03111]
  dnaE (OTT_1393): DNA polymerase III alpha chain [K02337; EC 2.7.7.7]
  dnaN (OTT_1572): DNA polymerase III beta chain [K02338; EC 2.7.7.7]
  dnaX (OTT_1740): DNA polymerase III gamma and tau chains [K02343; EC 2.7.7.7]
  OTT_0244: hypothetical protein [K02340; EC 2.7.7.7]
  holB (OTT_1863): DNA polymerase III delta subunit [K02341; EC 2.7.7.7]
  dnaQ (OTT_0746): DNA polymerase III epsilon chain [K02342; EC 2.7.7.7]
  holC (OTT_1355): DNA polymerase III chi subunit HolC [K02339; EC 2.7.7.7]
  lig (OTT_1940): DNA ligase [K01972; EC 6.5.1.2]
  OTT_1850: N6 adenine-specific DNA-methyltransferase [K06223; EC 2.1.1.72]
  OTT_1467: N6 adenine-specific DNA-methyltransferase [K06223; EC 2.1.1.72]
  OTT_0318: N6 adenine-specific DNA-methyltransferase [K06223; EC 2.1.1.72]
  OTT_0346: N6 adenine-specific DNA-methyltransferase [K06223; EC 2.1.1.72]
  OTT_1728: N6 adenine-specific DNA-methyltransferase [K06223; EC 2.1.1.72]
  OTT_0668: N6 adenine-specific DNA-methyltransferase [K06223; EC 2.1.1.72]
  OTT_1120: N6 adenine-specific DNA-methyltransferase [K06223; EC 2.1.1.72]
  OTT_0984: N6 adenine-specific DNA-methyltransferase [K06223; EC 2.1.1.72]
  OTT_1206: N6 adenine-specific DNA-methyltransferase [K06223; EC 2.1.1.72]
  OTT_1885: N6 adenine-specific DNA-methyltransferase [K06223; EC 2.1.1.72]
  OTT_1030: N6 adenine-specific DNA-methyltransferase [K06223; EC 2.1.1.72]
  OTT_1240: N6 adenine-specific DNA-methyltransferase [K06223; EC 2.1.1.72]
  OTT_0441: N6 adenine-specific DNA-methyltransferase [K06223; EC 2.1.1.72]
